TRUNC_050 (petemeng/metagenomics-best-practices): pyrimidine deoxyribonucleotides de novo biosynthesis III
Organism: an organism or community that the file does not name
51 reactions and 6 genes.

1. ATP phosphohydrolase (protein-secreting), EC 7.1.2.2
   H2O + ATP => H+ + ADP + Phosphate  (cytosol)
   Genes: TRUNC_050__k141_33473_16 or TRUNC_050__k141_21507_134

2. NAD+ phosphohydrolase, EC 3.6.1.23, 3.6.1.9
   H2O + NAD => 2 H+ + AMP + Nicotinamide ribonucleotide  (cytosol)
   Genes: TRUNC_050__k141_31077_42 or TRUNC_050__k141_50134_60

3. ATP:2'-deoxy-5-hydroxymethylcytidine-5'-diphosphate phosphotransferase, EC 2.7.4.6
   ATP + 2'-Deoxy-5-hydroxymethylcytidine-5'-diphosphate <=> ADP + 2'-Deoxy-5-hydroxymethylcytidine-5'-triphosphate  (cytosol)
   Genes: TRUNC_050__k141_26498_10

4. ATP:5-hydroxymethyldeoxycytidylate phosphotransferase, EC 2.7.4.12, 2.7.4.13, 2.7.4.9
   ADP + 2'-Deoxy-5-hydroxymethylcytidine-5'-diphosphate <=> H+ + ATP + 5-Hydroxymethyldeoxycytidylate  (cytosol)
   Genes: TRUNC_050__k141_38696_10

5. ATP:UDP phosphotransferase, EC 2.7.4.6
   ATP + UDP <=> ADP + UTP  (cytosol)
   Genes: TRUNC_050__k141_26498_10

6. UTP phosphohydrolase, EC 3.6.1.15
   H2O + UTP => H+ + Phosphate + UDP  (cytosol)

7. Uridine triphosphate pyrophosphohydrolase, EC 3.6.1.23, 3.6.1.9
   H2O + UTP => 2 H+ + PPi + UMP  (cytosol)
   Genes: TRUNC_050__k141_31077_42 or TRUNC_050__k141_50134_60

8. FAD nucleotidohydrolase, EC 3.6.1.23, 3.6.1.9
   H2O + FAD => 2 H+ + AMP + FMN  (cytosol)
   Genes: TRUNC_050__k141_31077_42 or TRUNC_050__k141_50134_60

9. UDP-glucose glucophosphohydrolase, EC 3.6.1.23, 3.6.1.9
   H2O + UDP-glucose => 2 H+ + UMP + Glucose-1-phosphate  (cytosol)
   Genes: TRUNC_050__k141_31077_42 or TRUNC_050__k141_50134_60

10. ATP:GDP phosphotransferase, EC 2.7.4.6
   ATP + GDP <=> ADP + GTP  (cytosol)
   Genes: TRUNC_050__k141_26498_10

11. GTP phosphohydrolase (vesicle-releasing), EC 3.6.1.15
   H2O + GTP => H+ + Phosphate + GDP  (cytosol)

12. GTP diphosphohydrolase (diphosphate-forming), EC 3.6.1.23, 3.6.1.9
   H2O + GTP => 2 H+ + PPi + GMP  (cytosol)
   Genes: TRUNC_050__k141_31077_42 or TRUNC_050__k141_50134_60

13. 3'-phosphoadenylyl-sulfate sulfohydrolase, EC 3.6.1.23, 3.6.1.9
   H2O + 3-phosphoadenylylsulfate => 2 H+ + Adenosine 3-5-bisphosphate + Sulfate  (cytosol)
   Genes: TRUNC_050__k141_31077_42 or TRUNC_050__k141_50134_60

14. Thiamin diphosphate phosphohydrolase, EC 3.6.1.15
   H2O + TPP => 2 H+ + Phosphate + Thiamine phosphate  (cytosol)

15. ATP:dTMP phosphotransferase, EC 2.7.4.12, 2.7.4.13, 2.7.4.9
   H+ + ATP + dTMP <=> ADP + dTDP  (cytosol)
   Genes: TRUNC_050__k141_38696_10

16. ATP:dTDP phosphotransferase, EC 2.7.4.6
   ATP + dTDP <=> ADP + TTP  (cytosol)
   Genes: TRUNC_050__k141_26498_10

17. NUCLEOSIDE-TRIPHOSPHATASE-RXN, EC 3.6.1.15
   H2O + TTP => H+ + Phosphate + dTDP  (cytosol)

18. XTP pyrophosphohydrolase, EC 3.6.1.23, 3.6.1.9
   H2O + XTP => 2 H+ + PPi + XMP  (cytosol)
   Genes: TRUNC_050__k141_31077_42 or TRUNC_050__k141_50134_60

19. Deamino-NAD+ nucleotidohydrolase, EC 3.6.1.23, 3.6.1.9
   H2O + Deamido-NAD => 2 H+ + AMP + Nicotinate ribonucleotide  (cytosol)
   Genes: TRUNC_050__k141_31077_42 or TRUNC_050__k141_50134_60

20. Dephospho-CoA nucleotidohydrolase, EC 3.6.1.23, 3.6.1.9
   H2O + Dephospho-CoA => 2 H+ + AMP + Phosphopantetheine  (cytosol)
   Genes: TRUNC_050__k141_31077_42 or TRUNC_050__k141_50134_60

21. Dinucleotide nucleotidohydrolase, EC 3.6.1.23, 3.6.1.9
   H2O + Dinucleotide => 2 Mononucleotide  (cytosol)
   Genes: TRUNC_050__k141_31077_42 or TRUNC_050__k141_50134_60

22. ATP:deoxynucleoside-phosphate phosphotransferase, EC 2.7.4.12, 2.7.4.13, 2.7.4.9
   ATP + Deoxynucleoside phosphate <=> ADP + Deoxynucleoside diphosphate  (cytosol)
   Genes: TRUNC_050__k141_38696_10

23. nucleoside-triphosphatase (XTP), EC 3.6.1.15
   H2O + XTP => H+ + Phosphate + XDP  (cytosol)

24. inosine triphosphate pyrophosphatase, EC 3.6.1.23, 3.6.1.9
   H2O + 6-Thioinosine-5'-triphosphate => H+ + PPi + 6-Thioinosine 5'-monophosphate  (cytosol)
   Genes: TRUNC_050__k141_31077_42 or TRUNC_050__k141_50134_60

25. ATP:nucleoside-diphosphate phosphotransferase, EC 2.7.4.6
   ATP + NDP <=> ADP + NTP  (cytosol)
   Genes: TRUNC_050__k141_26498_10

26. NTP phosphohydrolase, EC 3.6.1.15
   H2O + NTP => H+ + Phosphate + NDP  (cytosol)

27. CTP phosphohydrolase, EC 3.6.1.15
   H2O + CTP => H+ + Phosphate + CDP  (cytosol)

28. ATP:CDP phosphotransferase, EC 2.7.4.6
   ATP + CDP <=> ADP + CTP  (cytosol)
   Genes: TRUNC_050__k141_26498_10

29. 2'-Deoxycytidine diphosphate:oxidized-thioredoxin 2'-oxidoreductase, EC 1.17.4.1
   CDP + trdrd => H2O + dCDP + trdox  (cytosol)

30. ATP:dCDP phosphotransferase, EC 2.7.4.6
   ATP + dCDP <=> ADP + dCTP  (cytosol)
   Genes: TRUNC_050__k141_26498_10

31. nucleoside triphosphate phosphohydrolase, EC 3.6.1.15
   H2O + dCTP => H+ + Phosphate + dCDP  (cytosol)

32. 2'-Deoxyribonucleoside diphosphate:oxidized-thioredoxin 2'-oxidoreductase, EC 1.17.4.1
   H2O + trdox + 2'-Deoxyribonucleoside diphosphate <=> trdrd + Ribonucleoside diphosphate  (cytosol)

33. 2'-Deoxyadenosine 5'-diphosphate:oxidized-thioredoxin 2'-oxidoreductase, EC 1.17.4.1
   ADP + trdrd => H2O + dADP + trdox  (cytosol)

34. ATP:dADP phosphotransferase, EC 2.7.4.6
   ATP + dADP <=> ADP + dATP  (cytosol)
   Genes: TRUNC_050__k141_26498_10

35. nucleoside triphosphate phosphohydrolase, EC 3.6.1.15
   H2O + dATP => H+ + Phosphate + dADP  (cytosol)

36. 2'-Deoxyguanosine 5'-diphosphate:oxidized-thioredoxin 2'-oxidoreductase, EC 1.17.4.1
   GDP + trdrd => H2O + dGDP + trdox  (cytosol)

37. ATP:dGDP phosphotransferase, EC 2.7.4.6
   ATP + dGDP <=> ADP + dGTP  (cytosol)
   Genes: TRUNC_050__k141_26498_10

38. 2'-Deoxyguanosine 5'-triphosphate diphosphohydrolase, EC 3.6.1.23, 3.6.1.9
   H2O + dGTP => 2 H+ + PPi + dGMP  (cytosol)
   Genes: TRUNC_050__k141_31077_42 or TRUNC_050__k141_50134_60

39. ATP:(d)GMP phosphotransferase, EC 2.7.4.12, 2.7.4.13, 2.7.4.9
   H+ + ATP + dGMP <=> ADP + dGDP  (cytosol)
   Genes: TRUNC_050__k141_38696_10

40. nucleoside triphosphate phosphohydrolase, EC 3.6.1.15
   H2O + dGTP => H+ + Phosphate + dGDP  (cytosol)

41. 2'-Deoxyuridine 5'-diphosphate:oxidized-thioredoxin 2'-oxidoreductase, EC 1.17.4.1
   UDP + trdrd => H2O + dUDP + trdox  (cytosol)

42. ATP:dUMP phosphotransferase, EC 2.7.4.12, 2.7.4.13, 2.7.4.9
   H+ + ATP + dUMP <=> ADP + dUDP  (cytosol)
   Genes: TRUNC_050__k141_38696_10

43. ATP:dUDP phosphotransferase, EC 2.7.4.6
   ATP + dUDP <=> ADP + dUTP  (cytosol)
   Genes: TRUNC_050__k141_26498_10

44. dUTP nucleotidohydrolase, EC 3.6.1.23, 3.6.1.9
   H2O + dUTP => 2 H+ + PPi + dUMP  (cytosol)
   Genes: TRUNC_050__k141_31077_42 or TRUNC_050__k141_50134_60

45. dUTP nucleotidohydrolase, EC 3.6.1.15
   H2O + dUTP => H+ + Phosphate + dUDP  (cytosol)

46. ITP phosphohydrolase, EC 3.6.1.15
   H2O + ITP => H+ + Phosphate + IDP  (cytosol)

47. ATP:IDP phosphotransferase, EC 2.7.4.6
   ATP + IDP <=> ADP + ITP  (cytosol)
   Genes: TRUNC_050__k141_26498_10

48. Inosine 5'-triphosphate pyrophosphohydrolase, EC 3.6.1.23, 3.6.1.9
   H2O + ITP => 2 H+ + PPi + IMP  (cytosol)
   Genes: TRUNC_050__k141_31077_42 or TRUNC_050__k141_50134_60

49. ATP:dIDP phosphotransferase, EC 2.7.4.6
   ATP + dIDP <=> ADP + dITP  (cytosol)
   Genes: TRUNC_050__k141_26498_10

50. 2'-Deoxyinosine-5'-triphosphate pyrophosphohydrolase, EC 3.6.1.23, 3.6.1.9
   H2O + dITP => 2 H+ + PPi + dIMP  (cytosol)
   Genes: TRUNC_050__k141_31077_42 or TRUNC_050__k141_50134_60

51. nucleoside-triphosphatase (dITP), EC 3.6.1.15
   H2O + dITP => H+ + Phosphate + dIDP  (cytosol)